# Naphthalene degradation - Afipia carboxidovorans OM5 (Goettingen)
KEGG pathway ocg00626
Organism: Afipia carboxidovorans OM5 (Goettingen) (Prokaryotes > Bacteria > Alphaproteobacteria > Afipia)
Derived from the reference map by orthology, which does not show that the pathway is active here.
Class: Metabolism > Xenobiotics biodegradation and metabolism

## Reactions
* 1-Hydroxymethylnaphthalene => 1-Naphthaldehyde. 1-Hydroxymethylnaphthalene + NAD+ <=> 1-Naphthaldehyde + NADH + H+ (R06917, EC 1.1.1.1). Catalysed by S-(hydroxymethyl)glutathione dehydrogenase / alcohol dehydrogenase: OCA5_c12230, adhI (OCA5_c22750); alcohol dehydrogenase, propanol-preferring: adh1 (OCA5_c12500), adh2 (OCA5_c16840).
* (2-Naphthyl)methanol => 2-Naphthaldehyde. (2-Naphthyl)methanol + NAD+ <=> 2-Naphthaldehyde + NADH + H+ (R06927, EC 1.1.1.1). Catalysed by S-(hydroxymethyl)glutathione dehydrogenase / alcohol dehydrogenase: OCA5_c12230, adhI; alcohol dehydrogenase, propanol-preferring: adh1, adh2.
